superpathway of chorismate metabolism in an organism or community that the file does not name
Subsystem of Aliivibrio_sp_A31_bc75_testmultiplegenomes (TheMEMOLab/SalmonMicrobialGenomeAtlas_SMGA), a genome-scale metabolic model of an organism or community that the file does not name. It holds 5 reactions and 4 genes.
The model file names no subsystems; reactions are grouped by the subsystem or pathway that their identifiers have in BiGG, VMH, KEGG or MetaCyc, so a group may be only a fragment of its pathway.

- H2O + GTP => H+ + Formate + 2-Amino-4-hydroxy-6-(erythro-1,2,3-trihydroxypropyl)dihydropteridine triphosphate in the cytosol. GTP 7 8 8 9 dihydrolase (EC 3.5.4.16), encoded by Aliivibrio_sp._A31_bc75__testmultiplegenomes.RAST.CDS.101.
- 1,4-Dihydroxy-2-naphthoate + All-trans-Octaprenyl diphosphate => Diphosphate + CO2 + 2-Demethylmenaquinol 8 in the cytosol. 1 4 dihydroxy 2 naphthoate octaprenyltransferase (EC 2.5.1.74), encoded by Aliivibrio_sp._A31_bc75__testmultiplegenomes.RAST.CDS.1682.
- S-Adenosyl-L-methionine + 2-Demethylmenaquinol 8 <=> H+ + S-Adenosyl-L-homocysteine + Menaquinol 8 in the cytosol. ADOMET DMK METHYLTRANSFER RXNc (EC 2.1.1.163), encoded by Aliivibrio_sp._A31_bc75__testmultiplegenomes.RAST.CDS.1837.
- S-Adenosyl-L-methionine + 2-Octaprenyl-3-methyl-5-hydroxy-6-methoxy-1,4-benzoquinol <=> H+ + S-Adenosyl-L-homocysteine + Ubiquinol-8 in the cytosol. 5 demethylubiquinone 8 methyltransferase (EC 2.1.1.64), encoded by Aliivibrio_sp._A31_bc75__testmultiplegenomes.RAST.CDS.654.
- S-Adenosyl-L-methionine + 2-Octaprenyl-6-methoxy-1,4-benzoquinol <=> H+ + S-Adenosyl-L-homocysteine + 2-Octaprenyl-3-methyl-6-methoxy- 1,4-benzoquinol in the cytosol. 2 OCTAPRENYL METHOXY BENZOQ METH RXNc (EC 2.1.1.201), encoded by Aliivibrio_sp._A31_bc75__testmultiplegenomes.RAST.CDS.1837.